Terpenoid backbone biosynthesis in Limosilactobacillus reuteri
Subsystem of Lactobacillus reuteri strain 482_54 (Tjmoutinho/Lactobacillus), a genome-scale metabolic model of Limosilactobacillus reuteri. It holds 9 reactions and 8 genes.
The model file names no subsystems; reactions are grouped by the subsystem or pathway that their identifiers have in BiGG, VMH, KEGG or MetaCyc, so a group may be only a fragment of its pathway.

1. ATP:(R)-mevalonate 5-phosphotransferase, EC 2.7.1.36
   ATP + Mevalonic acid <=> ADP + H+ + 5-phosphomevalonate  (cytosol)
   Genes: 1598_._177_._peg_._1472 or 1598_._177_._peg_._1479

2. ATP:(R)-5-phosphomevalonate phosphotransferase, EC 2.7.4.2
   ATP + H+ + 5-phosphomevalonate <=> ADP + 5-diphosphomevalonate  (cytosol)
   Genes: 1598_._177_._peg_._1474

3. ATP:(R)-5-diphosphomevalonate carboxy-lyase (adding ATP; isopentenyl-diphosphate-forming), EC 4.1.1.33
   ATP + 5-diphosphomevalonate => ADP + Phosphate + CO2 + Isopentenyldiphosphate  (cytosol)
   Genes: 1598_._177_._peg_._1473

4. Isopentenyl-diphosphate delta3-delta2-isomerase, EC 5.3.3.2
   Isopentenyldiphosphate <=> DMAPP  (cytosol)
   Genes: 1598_._177_._peg_._1475

5. Dimethylallyl-diphosphate:isopentenyl-diphosphate, EC 2.5.1.1
   Isopentenyldiphosphate + DMAPP => PPi + H+ + Geranyldiphosphate  (cytosol)
   Genes: 1598_._177_._peg_._1269

6. Geranyl-diphosphate:isopentenyl-diphosphate geranyltrans-transferase, EC 2.5.1.10
   Isopentenyldiphosphate + Geranyldiphosphate => PPi + H+ + Farnesyldiphosphate  (cytosol)
   Genes: 1598_._177_._peg_._1269 or 1598_._177_._peg_._1269

7. Undecaprenyl diphosphate synthase, EC 2.5.1.31
   8 Isopentenyldiphosphate + Farnesyldiphosphate <=> 8 PPi + 8 H+ + Bactoprenyl diphosphate  (cytosol)
   Genes: 1598_._177_._peg_._1023

8. (2E,6E)-farnesyl-diphosphate:isopentenyl-diphosphate farnesyltranstransferase (adding 3 isopentenyl units), EC 2.5.1.83
   3 Isopentenyldiphosphate + Farnesyldiphosphate => 3 PPi + 3 H+ + all-trans-Hexaprenyl diphosphate  (cytosol)

9. (R)-Mevalonate:NAD+ oxidoreductase (CoA-acetylating), EC 1.1.1.88
   2 NAD + CoA + Mevalonic acid <=> 2 NADH + 2 H+ + HMG-CoA  (cytosol)
   Genes: 1598_._177_._peg_._1838

Genes: 1598_._177_._peg_._1475, 1598_._177_._peg_._1473, 1598_._177_._peg_._1472, 1598_._177_._peg_._1479, 1598_._177_._peg_._1838, 1598_._177_._peg_._1269, 1598_._177_._peg_._1474, 1598_._177_._peg_._1023